Phenylpropanoid biosynthesis in an organism or community that the file does not name
Subsystem of Model Exported from COBRA Toolbox (emilpaulitz/PCM), a genome-scale metabolic model of an organism or community that the file does not name. It holds 3 reactions and 10 genes.

1. R08987, EC 2.1.1.-
   S-Adenosylmethionine + N1,N5,N10-Tri(hydroxyferuloyl) spermidine => Adenosylhomocysteine + H+, proton + N1,N5-Di(hydroxyferuloyl)-N10-sinapoyl spermidine  (chloroplast)
   Genes: lcl_JAFBII010000008.1_prot_KAH7675250.1_1957 or lcl_JAFBII010000015.1_prot_KAH7661580.1_1026
   Note: Imported from aragem model, gpr from Uniprot

2. sinapoylcholine sinapohydrolase, EC 3.1.1.49
   H2O, water + Sinapine => Choline + Sinapate  (chloroplast)
   Genes: Potri.004G054300 or Potri.011G064100 or Potri.T102501 or Potri.005G053100 or Potri.004G054400 or Potri.T143700 or Potri.T143600 or Potri.015G089700
   Note: Evidence and GPR from Uniprot or BRENDA

3. coniferin beta-D-glucosidase, EC 3.2.1.126
   H2O, water + Coniferin => Glucose + Coniferyl alcohol  (chloroplast)
   Note: Evidence and GPR from Uniprot or BRENDA

Genes: lcl_JAFBII010000008.1_prot_KAH7675250.1_1957, lcl_JAFBII010000015.1_prot_KAH7661580.1_1026, Potri.004G054300, Potri.011G064100, Potri.T102501, Potri.005G053100, Potri.004G054400, Potri.T143700, Potri.T143600, Potri.015G089700